Pathway: Amino sugar and nucleotide sugar metabolism - Sphingobium sp. MI1205
KEGG pathway spmi00520
Organism: Sphingobium sp. MI1205 (Prokaryotes > Bacteria > Alphaproteobacteria > Sphingobium)
Projected from a reference pathway through KEGG orthologs, so not all of it need apply to this organism.
Class: Metabolism > Glycan biosynthesis and metabolism

UDP-MurNAc biosynthesis, Fru-6P => UDP-MurNAc (module M00995, complete in this genome)
Step 1: D-Fructose 6-phosphate => D-Glucosamine 6-phosphate. L-Glutamine + D-Fructose 6-phosphate <=> L-Glutamate + D-Glucosamine 6-phosphate (R00768, EC 2.6.1.16). Catalysed by glutamine---fructose-6-phosphate transaminase (isomerizing): K663_05375.
Step 2: D-Glucosamine 6-phosphate <=> alpha-D-Glucosamine 1-phosphate. alpha-D-Glucosamine 1-phosphate <=> D-Glucosamine 6-phosphate (R02060, EC 5.4.2.10). Catalysed by phosphoglucosamine mutase: glmM (K663_12335).
Step 3: alpha-D-Glucosamine 1-phosphate => N-Acetyl-alpha-D-glucosamine 1-phosphate. Acetyl-CoA + alpha-D-Glucosamine 1-phosphate <=> CoA + N-Acetyl-alpha-D-glucosamine 1-phosphate (R05332, EC 2.3.1.157). Catalysed by bifunctional UDP-N-acetylglucosamine pyrophosphorylase / glucosamine-1-phosphate N-acetyltransferase: glmU (K663_05365).
Step 4: N-Acetyl-alpha-D-glucosamine 1-phosphate => UDP-N-acetyl-alpha-D-glucosamine. UTP + N-Acetyl-alpha-D-glucosamine 1-phosphate <=> Diphosphate + UDP-N-acetyl-alpha-D-glucosamine (R00416, EC 2.7.7.23). Catalysed by bifunctional UDP-N-acetylglucosamine pyrophosphorylase / glucosamine-1-phosphate N-acetyltransferase: glmU.
Step 5: UDP-N-acetyl-alpha-D-glucosamine => UDP-N-acetyl-3-(1-carboxyvinyl)-D-glucosamine. Phosphoenolpyruvate + UDP-N-acetyl-alpha-D-glucosamine <=> UDP-N-acetyl-3-(1-carboxyvinyl)-D-glucosamine + Orthophosphate (R00660, EC 2.5.1.7). Catalysed by UDP-N-acetylglucosamine 1-carboxyvinyltransferase: K663_03070.
Step 6: UDP-N-acetyl-3-(1-carboxyvinyl)-D-glucosamine => UDP-N-acetylmuramate. UDP-N-acetylmuramate + NAD+ <=> UDP-N-acetyl-3-(1-carboxyvinyl)-D-glucosamine + NADH + H+ (R03191, EC 1.3.1.98). Catalysed by UDP-N-acetylmuramate dehydrogenase: murB (K663_12055). Alternatively: UDP-N-acetylmuramate + NADP+ <=> UDP-N-acetyl-3-(1-carboxyvinyl)-D-glucosamine + NADPH + H+ (R03192, EC 1.3.1.98). Catalysed by UDP-N-acetylmuramate dehydrogenase: murB.

UDP-Glc biosynthesis, Glc => UDP-Glc (module M00549, complete in this genome)
Step 1: alpha-D-Glucose => alpha-D-Glucose 6-phosphate. ATP + alpha-D-Glucose <=> ADP + alpha-D-Glucose 6-phosphate (R01786, EC 2.7.1.2). Catalysed by glucokinase: K663_09945.
Step 2: alpha-D-Glucose 6-phosphate <=> D-Glucose 1-phosphate. D-Glucose 1-phosphate <=> alpha-D-Glucose 6-phosphate (R00959, EC 5.4.2.2). Catalysed by phosphoglucomutase: K663_08090.
Step 3: D-Glucose 1-phosphate <=> UDP-glucose. UTP + D-Glucose 1-phosphate <=> Diphosphate + UDP-glucose (R00289, EC 2.7.7.9). Catalysed by UTP--glucose-1-phosphate uridylyltransferase: K663_00710.

GDP-Man biosynthesis, Fru-6P => GDP-Man (module M01000, complete in this genome)
Step 1: D-Fructose 6-phosphate <=> D-Mannose 6-phosphate. D-Mannose 6-phosphate <=> D-Fructose 6-phosphate (R00772, EC 5.3.1.8). Catalysed by mannose-1-phosphate guanylyltransferase / mannose-6-phosphate isomerase: K663_14150.
Step 2: D-Mannose 6-phosphate <=> D-Mannose 1-phosphate (R01818, EC 5.4.2.8). Catalysed by phosphomannomutase: K663_16470.
Step 3: D-Mannose 1-phosphate <=> GDP-mannose. GTP + D-Mannose 1-phosphate <=> Diphosphate + GDP-mannose (R00885, EC 2.7.7.13). Catalysed by mannose-1-phosphate guanylyltransferase / mannose-6-phosphate isomerase: K663_14150.

UDP-GlcA/GalA biosynthesis, UDP-Glc => UDP-GlcA => UDP-GalA (module M00999, complete in this genome)
Step 1: UDP-glucose => UDP-glucuronate. UDP-glucose + H2O + 2 NAD+ <=> UDP-glucuronate + 2 NADH + 2 H+ (R00286, EC 1.1.1.22). Catalysed by UDPglucose 6-dehydrogenase: K663_09305, K663_10750.
Step 2: UDP-glucuronate <=> UDP-D-galacturonate (R01385, EC 5.1.3.6). Catalysed by UDP-glucuronate 4-epimerase: K663_03710.

UDP-MurNAc biosynthesis, anhMurNAc => UDP-MurNAc (module M00996, partly present)
Step 1: 1,6-Anhydro-N-acetyl-beta-muramate => N-Acetylmuramic acid 6-phosphate. ATP + 1,6-Anhydro-N-acetyl-beta-muramate + H2O <=> ADP + N-Acetylmuramic acid 6-phosphate (R12755, EC 2.7.1.170). Catalysed by anhydro-N-acetylmuramic acid kinase: anmK (K663_06810).
Step 2: N-Acetylmuramic acid 6-phosphate => N-Acetylmuramate. Reaction R11785. No gene is listed for this step.
Step 3: N-Acetylmuramate => N-Acetylmuramic acid alpha-1-phosphate. N-Acetylmuramate + ATP <=> N-Acetylmuramic acid alpha-1-phosphate + ADP (R11024, EC 2.7.1.221). Catalysed by N-acetylmuramate 1-kinase: K663_07645.
Step 4: N-Acetylmuramic acid alpha-1-phosphate => UDP-N-acetylmuramate. N-Acetylmuramic acid alpha-1-phosphate + UTP <=> UDP-N-acetylmuramate + Diphosphate (R11025, EC 2.7.7.99). Catalysed by N-acetyl-alpha-D-muramate 1-phosphate uridylyltransferase: K663_07640.

Further reactions
UDP-glucuronate => UDP-D-xylose. UDP-glucuronate <=> UDP-D-xylose + CO2 (R01384, EC 4.1.1.35). Catalysed by UDP-glucuronate decarboxylase: K663_04925.
UDP-glucose <=> UDP-alpha-D-galactose (R00291, EC 5.1.3.2). Catalysed by UDP-glucose 4-epimerase: K663_09910.
UDP-N-acetyl-alpha-D-glucosamine <=> UDP-N-acetyl-D-mannosamine (R00420, EC 5.1.3.14). Catalysed by UDP-N-acetylglucosamine 2-epimerase (non-hydrolysing): K663_10745.
N-Acetyl-D-glucosamine => N-Acetyl-alpha-D-glucosamine 1-phosphate. N-Acetyl-D-glucosamine + ATP <=> N-Acetyl-alpha-D-glucosamine 1-phosphate + ADP (R08968, EC 2.7.1.162, 2.7.1.-). Catalysed by N-acetylmuramate 1-kinase: K663_07645.
Chitobiose => N-Acetyl-D-glucosamine. Chitobiose + H2O <=> 2 N-Acetyl-D-glucosamine (R00022, EC 3.2.1.52). Catalysed by beta-N-acetylhexosaminidase: K663_12165.
alpha-D-Glucose 6-phosphate <=> beta-D-Fructose 6-phosphate (R02740, EC 5.3.1.9). Catalysed by glucose-6-phosphate isomerase: pgi (K663_07790).
alpha-D-Glucose 6-phosphate <=> D-Fructose 6-phosphate (R13199, EC 5.3.1.9). Catalysed by glucose-6-phosphate isomerase: pgi.
D-Glucose 1-phosphate <=> ADP-glucose. ATP + D-Glucose 1-phosphate <=> Diphosphate + ADP-glucose (R00948, EC 2.7.7.27). Catalysed by glucose-1-phosphate adenylyltransferase: glgC (K663_07095).
D-Glucose 1-phosphate <=> CDP-glucose. CTP + D-Glucose 1-phosphate <=> Diphosphate + CDP-glucose (R00956, EC 2.7.7.33). Catalysed by glucose-1-phosphate cytidylyltransferase: K663_12445.
1,4-beta-D-Xylan => D-Xylose. D-Xylose + 1,4-beta-D-Xylan <=> 1,4-beta-D-Xylan + H2O (R01433, EC 3.2.1.37). Catalysed by xylan 1,4-beta-xylosidase: K663_01060.
D-Mannose => D-Mannose 6-phosphate. Protein N(pi)-phospho-L-histidine + D-Mannose <=> Protein histidine + D-Mannose 6-phosphate (R02630, EC 2.7.1.191). Catalysed by mannose PTS system EIIA component: K663_04050.
GDP-L-fucose <=> GDP-4-dehydro-6-deoxy-D-mannose. GDP-L-fucose + NADP+ <=> GDP-4-dehydro-6-deoxy-D-mannose + NADPH + H+ (R05692, EC 1.1.1.271). Catalysed by GDP-L-fucose synthase: K663_12815.

Other genes on the map
K663_10740: UDP-N-acetyl-D-mannosaminuronic acid dehydrogenase [K02472; EC 1.1.1.336]
K663_12820: gdp-mannose 4,6-dehydratase [K01711; EC 4.2.1.47]
K663_12450: CDP-glucose 4,6-dehydratase [K01709; EC 4.2.1.45]
K663_12455: lipopolysaccharide biosynthesis protein RfbH [K12452; EC 1.17.1.1]
K663_12810: DegT/DnrJ/EryC1/StrS aminotransferase [K12452, K21131; EC 1.17.1.1, 4.2.1.168]
K663_04900: dTDP-glucose 4,6-dehydratase [K12454; EC 5.1.3.10]

Modules complete in this genome
UDP-Glc biosynthesis, Glc => UDP-Glc (M00549)
UDP-GlcNAc biosynthesis, prokaryotes, Fru-6P => UDP-GlcNAc (M00909)
UDP-MurNAc biosynthesis, Fru-6P => UDP-MurNAc (M00995)
UDP-GlcA/GalA biosynthesis, UDP-Glc => UDP-GlcA => UDP-GalA (M00999)
GDP-Man biosynthesis, Fru-6P => GDP-Man (M01000)
